# Ketogluconate Metabolism (SMP0462407)

Organism: Pseudomonas stutzeri DSM 4166
Category: Metabolite Pathway / Metabolic
Propagated by homology from SMP0002017

## Summary
The ketogluconate metabolism starts with the degradation of 2,5-didehydro-D-gluconate either through a NADPH dependent 2,5-diketo-D-gluconate reductase resulting in the release of a NADP and 5-dehydro-D-gluconate or through a NADPH dependent 2,5-diketo-D-gluconate reductase protein complex resulting in the release of a NADP and a 2-keto-L-gulonate. The 2-keto-L-gulonate interacts with a NADPH 2-keto-L-gulonate reductase resulting in a NADP and a L-idonate. The L-idonate interacts with a NADP L-idonate 5-dehydrogenase resulting in the release of hydrogen ion, a NADPH and a 5-dehydro-D-gluconate. The 5-dehydro-D-gluconate interacts with a NADPH driven 5-keto-D-gluconate 5-reductase resulting in the release of a NADP and a D-gluconate. The other way to produce D-gluconate is by having 2,5-Didehydro-D-gluconate interacting with a NADPH and hydrogen ion resulting in the release of a NADP and a 2-keto-D-gluconate which then interact with NADPH a 2-keto-D-gluconate reductase resulting in a NADP and a D-gluconate The D-gluconate is phosphorylated by an ATP driven D-gluconate kinase resulting in a ADP, a hydrogen ion and a D-gluconate 6-phosphate. This compound can either join the Entner-Doudoroff pathway or be metabolized by a NADP dependent 6-phosphogluconate dehydrogenase resulting in a NADPH, a carbon dioxide and a D-ribulose 5-phosphate. The Entner-doudoroff pathway is dehydrated by a phosphogluconate dehydratase resulting in a water molecule and a 2-dehydro-3-deoxy-D-gluconate 6-phosphate. This compound then interacts with a 2-keto-3-deoxygluconate 6-phosphate aldolase resulting in a D-glyceraldehyde 3-phosphate and a pyruvic acid. The d-glyceraldehyde 3-phosphate is incorporated into a glycolysis while the pyruvic acid is decarboxylated into acetyl CoA